A KEGG organism pathway
Organism: Roseobacter litoralis (Prokaryotes > Bacteria > Alphaproteobacteria > Roseobacter) (part 2 of 9)
Genes are placed on KEGG's reference pathway by orthology. The organism may not use every step.

[Reaction sequence 8]
5) 2-Phospho-4-(cytidine 5'-diphospho)-2-C-methyl-D-erythritol <=> 2-C-Methyl-D-erythritol 2,4-cyclodiphosphate. 2-Phospho-4-(cytidine 5'-diphospho)-2-C-methyl-D-erythritol <=> 2-C-Methyl-D-erythritol 2,4-cyclodiphosphate + CMP (R05637, EC 4.6.1.12). Catalysed by 2-C-methyl-D-erythritol 2,4-cyclodiphosphate synthase: ispF (RLO149_c017890).
6) 2-C-Methyl-D-erythritol 2,4-cyclodiphosphate <=> 1-Hydroxy-2-methyl-2-butenyl 4-diphosphate. 2-C-Methyl-D-erythritol 2,4-cyclodiphosphate + 2 Reduced ferredoxin <=> 1-Hydroxy-2-methyl-2-butenyl 4-diphosphate + H2O + 2 Oxidized ferredoxin (R08689, EC 1.17.7.1). Catalysed by (E)-4-hydroxy-3-methylbut-2-enyl-diphosphate synthase: ispG (RLO149_c016150). Alternatively: 1-Hydroxy-2-methyl-2-butenyl 4-diphosphate + H2O + Oxidized flavodoxin <=> 2-C-Methyl-D-erythritol 2,4-cyclodiphosphate + Reduced flavodoxin (R10859, EC 1.17.7.3). Catalysed by (E)-4-hydroxy-3-methylbut-2-enyl-diphosphate synthase: ispG.
7) 1-Hydroxy-2-methyl-2-butenyl 4-diphosphate <=> Isopentenyl diphosphate. 1-Hydroxy-2-methyl-2-butenyl 4-diphosphate + 2 Reduced ferredoxin + 2 H+ <=> Isopentenyl diphosphate + 2 Oxidized ferredoxin + H2O (R05884, EC 1.17.7.4). Catalysed by 4-hydroxy-3-methylbut-2-en-1-yl diphosphate reductase: ispH (RLO149_c034300).
8) Isopentenyl diphosphate <=> Dimethylallyl diphosphate (R01123, EC 5.3.3.2). Catalysed by isopentenyl-diphosphate Delta-isomerase: idi (RLO149_p940640).

[Reaction sequence 9]
1) Oxaloacetate <=> Phosphoenolpyruvate. ATP + Oxaloacetate <=> ADP + Phosphoenolpyruvate + CO2 (R00341, EC 4.1.1.49). Catalysed by phosphoenolpyruvate carboxykinase (ATP): pckA (RLO149_c034090).
2) Phosphoenolpyruvate <=> 2-Phospho-D-glycerate. 2-Phospho-D-glycerate <=> Phosphoenolpyruvate + H2O (R00658, EC 4.2.1.11). Catalysed by enolase 1/2/3: eno (RLO149_c023710).
3) 2-Phospho-D-glycerate <=> 3-Phospho-D-glycerate (R01518, EC 5.4.2.12). Catalysed by 2,3-bisphosphoglycerate-independent phosphoglycerate mutase: gpmI (RLO149_c042510).
4) 3-Phospho-D-glycerate <=> 3-Phospho-D-glyceroyl phosphate. ATP + 3-Phospho-D-glycerate <=> ADP + 3-Phospho-D-glyceroyl phosphate (R01512, EC 2.7.2.3). Catalysed by phosphoglycerate kinase: pgk (RLO149_c014220).
5) 3-Phospho-D-glyceroyl phosphate <=> D-Glyceraldehyde 3-phosphate. D-Glyceraldehyde 3-phosphate + Orthophosphate + NAD+ <=> 3-Phospho-D-glyceroyl phosphate + NADH + H+ (R01061, EC 1.2.1.12). Catalysed by glyceraldehyde 3-phosphate dehydrogenase (phosphorylating): gapB (RLO149_c014440), gapA1 (RLO149_c015600).
6) D-Glyceraldehyde 3-phosphate <=> Glycerone phosphate (R01015, EC 5.3.1.1). Catalysed by triosephosphate isomerase (TIM): tpiA2 (RLO149_c014670).
7) Glycerone phosphate + D-Glyceraldehyde 3-phosphate <=> D-Fructose 1,6-bisphosphate. D-Fructose 1,6-bisphosphate <=> Glycerone phosphate + D-Glyceraldehyde 3-phosphate (R01068, EC 4.1.2.13). Catalysed by fructose-bisphosphate aldolase, class I: fda (RLO149_c022480); fructose-bisphosphate aldolase, class II: RLO149_c000110.
8) D-Fructose 1,6-bisphosphate <=> D-Fructose 6-phosphate. D-Fructose 1,6-bisphosphate + H2O <=> D-Fructose 6-phosphate + Orthophosphate (R00762, EC 3.1.3.11). Catalysed by fructose-1,6-bisphosphatase II / sedoheptulose-1,7-bisphosphatase: glpX (RLO149_c020160).

[Reaction sequence 10]
1) Phosphoenolpyruvate + D-Erythrose 4-phosphate <=> 2-Dehydro-3-deoxy-D-arabino-heptonate 7-phosphate. Phosphoenolpyruvate + D-Erythrose 4-phosphate + H2O <=> 2-Dehydro-3-deoxy-D-arabino-heptonate 7-phosphate + Orthophosphate (R01826, EC 2.5.1.54). Catalysed by 3-deoxy-7-phosphoheptulonate synthase: RLO149_c019260.
2) 2-Dehydro-3-deoxy-D-arabino-heptonate 7-phosphate <=> 3-Dehydroquinate. 2-Dehydro-3-deoxy-D-arabino-heptonate 7-phosphate <=> 3-Dehydroquinate + Orthophosphate (R03083, EC 4.2.3.4). Catalysed by 3-dehydroquinate synthase: aroB (RLO149_c023180).
3) 3-Dehydroquinate <=> 3-Dehydroshikimate. 3-Dehydroquinate <=> 3-Dehydroshikimate + H2O (R03084, EC 4.2.1.10). Catalysed by 3-dehydroquinate dehydratase II: aroQ (RLO149_c019120).
4) 3-Dehydroshikimate <=> Shikimate. Shikimate + NADP+ <=> 3-Dehydroshikimate + NADPH + H+ (R02413, EC 1.1.1.25). Catalysed by shikimate dehydrogenase: aroE (RLO149_c041640).
5) Shikimate <=> Shikimate 3-phosphate. ATP + Shikimate <=> ADP + Shikimate 3-phosphate (R02412, EC 2.7.1.71). Catalysed by shikimate kinase: RLO149_c023190.
6) Shikimate 3-phosphate <=> 5-O-(1-Carboxyvinyl)-3-phosphoshikimate. Phosphoenolpyruvate + Shikimate 3-phosphate <=> Orthophosphate + 5-O-(1-Carboxyvinyl)-3-phosphoshikimate (R03460, EC 2.5.1.19). Catalysed by 3-phosphoshikimate 1-carboxyvinyltransferase: aroA (RLO149_c005180).
7) 5-O-(1-Carboxyvinyl)-3-phosphoshikimate <=> Chorismate. 5-O-(1-Carboxyvinyl)-3-phosphoshikimate <=> Chorismate + Orthophosphate (R01714, EC 4.2.3.5). Catalysed by chorismate synthase: aroC (RLO149_c040500).

[Reaction sequence 11]
1) D-Fructose 6-phosphate <=> D-Glucosamine 6-phosphate. L-Glutamine + D-Fructose 6-phosphate <=> L-Glutamate + D-Glucosamine 6-phosphate (R00768, EC 2.6.1.16). Catalysed by glutamine---fructose-6-phosphate transaminase (isomerizing): RLO149_c017110, glmS (RLO149_c025220), RLO149_c029920.
2) D-Glucosamine 6-phosphate <=> alpha-D-Glucosamine 1-phosphate. alpha-D-Glucosamine 1-phosphate <=> D-Glucosamine 6-phosphate (R02060, EC 5.4.2.10). Catalysed by phosphoglucosamine mutase: glmM (RLO149_c010470).
3) alpha-D-Glucosamine 1-phosphate <=> N-Acetyl-alpha-D-glucosamine 1-phosphate. Acetyl-CoA + alpha-D-Glucosamine 1-phosphate <=> CoA + N-Acetyl-alpha-D-glucosamine 1-phosphate (R05332, EC 2.3.1.157). Catalysed by bifunctional UDP-N-acetylglucosamine pyrophosphorylase / glucosamine-1-phosphate N-acetyltransferase: glmU (RLO149_c025210).
4) N-Acetyl-alpha-D-glucosamine 1-phosphate <=> UDP-N-acetyl-alpha-D-glucosamine. UTP + N-Acetyl-alpha-D-glucosamine 1-phosphate <=> Diphosphate + UDP-N-acetyl-alpha-D-glucosamine (R00416, EC 2.7.7.23). Catalysed by bifunctional UDP-N-acetylglucosamine pyrophosphorylase / glucosamine-1-phosphate N-acetyltransferase: glmU.
5) UDP-N-acetyl-alpha-D-glucosamine <=> UDP-N-acetyl-3-(1-carboxyvinyl)-D-glucosamine. Phosphoenolpyruvate + UDP-N-acetyl-alpha-D-glucosamine <=> UDP-N-acetyl-3-(1-carboxyvinyl)-D-glucosamine + Orthophosphate (R00660, EC 2.5.1.7). Catalysed by UDP-N-acetylglucosamine 1-carboxyvinyltransferase: murA (RLO149_c002680).
6) UDP-N-acetyl-3-(1-carboxyvinyl)-D-glucosamine <=> UDP-N-acetylmuramate. UDP-N-acetylmuramate + NAD+ <=> UDP-N-acetyl-3-(1-carboxyvinyl)-D-glucosamine + NADH + H+ (R03191, EC 1.3.1.98). Catalysed by UDP-N-acetylmuramate dehydrogenase: murB (RLO149_c025680). Alternatively: UDP-N-acetylmuramate + NADP+ <=> UDP-N-acetyl-3-(1-carboxyvinyl)-D-glucosamine + NADPH + H+ (R03192, EC 1.3.1.98). Catalysed by UDP-N-acetylmuramate dehydrogenase: murB.

[Reaction sequence 12]
1) Chorismate <=> Anthranilate. Chorismate + Ammonia <=> Anthranilate + Pyruvate + H2O (R00985, EC 4.1.3.27). Catalysed by anthranilate synthase component I: trpE (RLO149_c024260); anthranilate synthase component II: trpG (RLO149_c024300). Alternatively: Chorismate + L-Glutamine <=> Anthranilate + Pyruvate + L-Glutamate (R00986, EC 4.1.3.27). Catalysed by anthranilate synthase component I: trpE; anthranilate synthase component II: trpG.
2) Anthranilate <=> N-(5-Phospho-D-ribosyl)anthranilate. N-(5-Phospho-D-ribosyl)anthranilate + Diphosphate <=> Anthranilate + 5-Phospho-alpha-D-ribose 1-diphosphate (R01073, EC 2.4.2.18). Catalysed by anthranilate phosphoribosyltransferase: trpD (RLO149_c024310).
3) N-(5-Phospho-D-ribosyl)anthranilate <=> 1-(2-Carboxyphenylamino)-1-deoxy-D-ribulose 5-phosphate (R03509, EC 5.3.1.24). Catalysed by phosphoribosylanthranilate isomerase: trpF (RLO149_c005240).
4) 1-(2-Carboxyphenylamino)-1-deoxy-D-ribulose 5-phosphate <=> Indoleglycerol phosphate. 1-(2-Carboxyphenylamino)-1-deoxy-D-ribulose 5-phosphate <=> Indoleglycerol phosphate + CO2 + H2O (R03508, EC 4.1.1.48). Catalysed by indole-3-glycerol phosphate synthase: trpC (RLO149_c024330).
5) Indoleglycerol phosphate <=> L-Tryptophan. L-Serine + Indoleglycerol phosphate <=> L-Tryptophan + D-Glyceraldehyde 3-phosphate + H2O (R02722, EC 4.2.1.20). Catalysed by tryptophan synthase alpha chain: trpA (RLO149_c005360); tryptophan synthase beta chain: trpB (RLO149_c005260).

[Reaction sequence 13]
1) L-Glutamate <=> N-Acetyl-L-glutamate. Acetyl-CoA + L-Glutamate <=> CoA + N-Acetyl-L-glutamate (R00259, EC 2.3.1.1). Catalysed by glutamate N-acetyltransferase / amino-acid N-acetyltransferase: argJ (RLO149_c042130); N-acetylglutamate synthase: RLO149_c001650.
2) N-Acetyl-L-glutamate <=> N-Acetyl-L-glutamate 5-phosphate. ATP + N-Acetyl-L-glutamate <=> ADP + N-Acetyl-L-glutamate 5-phosphate (R02649, EC 2.7.2.8). Catalysed by acetylglutamate kinase: argB (RLO149_c033300).
3) N-Acetyl-L-glutamate 5-phosphate <=> N-Acetyl-L-glutamate 5-semialdehyde. N-Acetyl-L-glutamate 5-semialdehyde + Orthophosphate + NADP+ <=> N-Acetyl-L-glutamate 5-phosphate + NADPH + H+ (R03443, EC 1.2.1.38). Catalysed by N-acetyl-gamma-glutamyl-phosphate reductase: argC (RLO149_c024470).
4) N-Acetyl-L-glutamate 5-semialdehyde <=> N-Acetylornithine. N-Acetylornithine + 2-Oxoglutarate <=> N-Acetyl-L-glutamate 5-semialdehyde + L-Glutamate (R02283, EC 2.6.1.11). Catalysed by acetylornithine/N-succinyldiaminopimelate aminotransferase: RLO149_c030360.
5) N-Acetylornithine <=> L-Ornithine. N-Acetylornithine + H2O <=> Acetate + L-Ornithine (R00669, EC 3.5.1.16). Catalysed by acetylornithine deacetylase: argE1 (RLO149_c003330), argE2 (RLO149_c025290). Alternatively: N-Acetylornithine + L-Glutamate <=> L-Ornithine + N-Acetyl-L-glutamate (R02282, EC 2.3.1.35). Catalysed by glutamate N-acetyltransferase / amino-acid N-acetyltransferase: argJ.

[Reaction sequence 14]
1) Uracil <=> 5,6-Dihydrouracil. 5,6-Dihydrouracil + NAD+ <=> Uracil + NADH + H+ (R00977, EC 1.3.1.1). Catalysed by dihydropyrimidine dehydrogenase (NAD+) subunit PreT: RLO149_c023350; dihydropyrimidine dehydrogenase (NAD+) subunit PreA: RLO149_c023340.
2) 5,6-Dihydrouracil <=> 3-Ureidopropionate. 5,6-Dihydrouracil + H2O <=> 3-Ureidopropionate (R02269, EC 3.5.2.2). Catalysed by dihydropyrimidinase: hyuA1 (RLO149_c016980), dht (RLO149_c023310).
3) 3-Ureidopropionate <=> beta-Alanine. 3-Ureidopropionate + H2O <=> beta-Alanine + CO2 + Ammonia (R00905, EC 3.5.1.6). Catalysed by beta-ureidopropionase / N-carbamoyl-L-amino-acid hydrolase: amaB (RLO149_c023320), RLO149_c028280.
4) New starting compound: Thymine <=> (R)-5,6-Dihydrothymine. (R)-5,6-Dihydrothymine + NAD+ <=> Thymine + NADH + H+ (R11026, EC 1.3.1.1). Catalysed by dihydropyrimidine dehydrogenase (NAD+) subunit PreT: RLO149_c023350; dihydropyrimidine dehydrogenase (NAD+) subunit PreA: RLO149_c023340.
5) (R)-5,6-Dihydrothymine <=> (R)-3-Ureidoisobutyrate. (R)-5,6-Dihydrothymine + H2O <=> (R)-3-Ureidoisobutyrate (R03055, EC 3.5.2.2). Catalysed by dihydropyrimidinase: hyuA1, dht.
6) (R)-3-Ureidoisobutyrate <=> (R)-3-Amino-2-methylpropanoate. (R)-3-Ureidoisobutyrate + H2O <=> (R)-3-Amino-2-methylpropanoate + CO2 + Ammonia (R04666, EC 3.5.1.6). Catalysed by beta-ureidopropionase / N-carbamoyl-L-amino-acid hydrolase: amaB, RLO149_c028280.

[Reaction sequence 15 (genes listed for only part of it)]
1) Geranylgeranyl diphosphate <=> Prephytoene diphosphate. 2 Geranylgeranyl diphosphate <=> Diphosphate + Prephytoene diphosphate (R02065, EC 2.5.1.32). Catalysed by 15-cis-phytoene synthase: RLO149_c024060, crtB (RLO149_p940080).
2) Prephytoene diphosphate <=> 15-cis-Phytoene. Prephytoene diphosphate <=> Diphosphate + 15-cis-Phytoene (R04218, EC 2.5.1.32). Catalysed by 15-cis-phytoene synthase: RLO149_c024060, crtB.
3) 15-cis-Phytoene <=> 15,9'-dicis-Phytofluene. Reaction R09653. No gene is listed for this step.
4) 15,9'-dicis-Phytofluene <=> 9,15,9'-tricis-zeta-Carotene. Reaction R09654. No gene is listed for this step.
5) 9,15,9'-tricis-zeta-Carotene <=> 9,9'-dicis-zeta-Carotene. Reaction R09655. No gene is listed for this step.
6) 9,9'-dicis-zeta-Carotene <=> 7,9,9'-tricis-Neurosporene. Reaction R09656. No gene is listed for this step.
7) 7,9,9'-tricis-Neurosporene <=> 7,9,7',9'-tetracis-Lycopene. Reaction R09658. No gene is listed for this step.
8) 7,9,7',9'-tetracis-Lycopene <=> Lycopene. Reaction R07512. No gene is listed for this step.
9) From the product of step 2: 15-cis-Phytoene <=> all-trans-Phytofluene. 15-cis-Phytoene + Acceptor <=> all-trans-Phytofluene + Reduced acceptor (R09692, EC 1.3.99.28, 1.3.99.29, 1.3.99.31). Catalysed by phytoene desaturase: crtI (RLO149_p940070).
10) all-trans-Phytofluene <=> all-trans-zeta-Carotene. all-trans-Phytofluene + Acceptor <=> all-trans-zeta-Carotene + Reduced acceptor (R04787, EC 1.3.99.28, 1.3.99.29, 1.3.99.31). Catalysed by phytoene desaturase: crtI.
11) all-trans-zeta-Carotene <=> all-trans-Neurosporene. all-trans-zeta-Carotene + Reduced acceptor + Oxygen <=> all-trans-Neurosporene + 2 H2O + Acceptor (R04798, EC 1.3.99.26, 1.3.99.28, 1.3.99.31). Catalysed by phytoene desaturase: crtI.
12) all-trans-Neurosporene <=> Lycopene. all-trans-Neurosporene + Reduced acceptor + Oxygen <=> Lycopene + Acceptor + 2 H2O (R04800, EC 1.3.99.26, 1.3.99.31). Catalysed by phytoene desaturase: crtI.

[Reaction sequence 16 (genes listed for only part of it)]
1) AMP <=> IMP. Reaction R00181. No gene is listed for this step.
2) IMP <=> Inosine. IMP + H2O <=> Inosine + Orthophosphate (R01126, EC 3.1.3.5). Catalysed by 5'/3'-nucleotidase: surE1 (RLO149_c024690), surE2 (RLO149_c032570); 5'-nucleotidase / UDP-sugar diphosphatase: RLO149_c004790.
3) From the substrate of step 1: AMP <=> Adenosine. AMP + H2O <=> Adenosine + Orthophosphate (R00183, EC 3.1.3.5). Catalysed by 5'/3'-nucleotidase: surE1, surE2; 5'-nucleotidase / UDP-sugar diphosphatase: RLO149_c004790.
4) Adenosine <=> Inosine. Adenosine + H2O <=> Inosine + Ammonia (R01560, EC 3.5.4.4). Catalysed by purine-nucleoside/S-methyl-5'-thioadenosine phosphorylase / adenosine deaminase: RLO149_c027050.
5) Inosine <=> Hypoxanthine. Inosine + Orthophosphate <=> Hypoxanthine + alpha-D-Ribose 1-phosphate (R01863, EC 2.4.2.1). Catalysed by purine-nucleoside phosphorylase: deoD (RLO149_c030740); purine-nucleoside/S-methyl-5'-thioadenosine phosphorylase / adenosine deaminase: RLO149_c027050.
6) Hypoxanthine <=> Xanthine. Hypoxanthine + NAD+ + H2O <=> Xanthine + NADH + H+ (R01768, EC 1.17.1.4). Catalysed by xanthine dehydrogenase small subunit: xdhA (RLO149_c004030); xanthine dehydrogenase large subunit: xdhB (RLO149_c004020).
7) Xanthine <=> Urate. Xanthine + NAD+ + H2O <=> Urate + NADH + H+ (R02103, EC 1.17.1.4). Catalysed by xanthine dehydrogenase small subunit: xdhA; xanthine dehydrogenase large subunit: xdhB.

[Reaction sequence 17]
1) Lycopene <=> 1-Hydroxy-1,2-dihydrolycopene. Lycopene + H2O <=> 1-Hydroxy-1,2-dihydrolycopene (R07519, EC 4.2.1.131). Catalysed by carotenoid 1,2-hydratase: crtC (RLO149_p940110).
2) 1-Hydroxy-1,2-dihydrolycopene <=> 3,4-Dehydrorhodopin. 1-Hydroxy-1,2-dihydrolycopene + Acceptor <=> 3,4-Dehydrorhodopin + Reduced acceptor (R07520, EC 1.3.99.27). Catalysed by 1-hydroxycarotenoid 3,4-desaturase: crtD (RLO149_p940120).
3) 3,4-Dehydrorhodopin <=> Anhydrorhodovibrin. 3,4-Dehydrorhodopin + S-Adenosyl-L-methionine <=> Anhydrorhodovibrin + S-Adenosyl-L-homocysteine (R07521, EC 2.1.1.210). Catalysed by demethylspheroidene O-methyltransferase: crtF (RLO149_p940140).
4) Anhydrorhodovibrin <=> Rhodovibrin. Anhydrorhodovibrin + H2O <=> Rhodovibrin (R07522, EC 4.2.1.131). Catalysed by carotenoid 1,2-hydratase: crtC.
5) Rhodovibrin <=> Hydroxyspirilloxanthin (R07523, EC 1.3.99.27). Catalysed by 1-hydroxycarotenoid 3,4-desaturase: crtD.
6) Hydroxyspirilloxanthin <=> Spirilloxanthin. Hydroxyspirilloxanthin + S-Adenosyl-L-methionine <=> Spirilloxanthin + S-Adenosyl-L-homocysteine (R07524, EC 2.1.1.210). Catalysed by demethylspheroidene O-methyltransferase: crtF.

[Reaction sequence 18]
1) IMP <=> Xanthosine 5'-phosphate. IMP + NAD+ + H2O <=> Xanthosine 5'-phosphate + NADH + H+ (R01130, EC 1.1.1.205). Catalysed by IMP dehydrogenase: guaB (RLO149_c018370).
2) Xanthosine 5'-phosphate <=> GMP. ATP + Xanthosine 5'-phosphate + Ammonia <=> AMP + Diphosphate + GMP (R01230, EC 6.3.5.2). Catalysed by GMP synthase (glutamine-hydrolysing): guaA (RLO149_c017780). Alternatively: ATP + Xanthosine 5'-phosphate + L-Glutamine + H2O <=> AMP + Diphosphate + GMP + L-Glutamate (R01231, EC 6.3.5.2). Catalysed by GMP synthase (glutamine-hydrolysing): guaA.
3) GMP <=> GDP. ATP + GMP <=> ADP + GDP (R00332, EC 2.7.4.8). Catalysed by guanylate kinase: gmk (RLO149_c019230).
4) GDP <=> GTP. ATP + GDP <=> ADP + GTP (R00330, EC 2.7.4.6). Catalysed by nucleoside-diphosphate kinase: ndk (RLO149_c023400).

[Reaction sequence 19]
1) UMP <=> UDP. ATP + UMP <=> ADP + UDP (R00158, EC 2.7.4.22). Catalysed by uridylate kinase: pyrH (RLO149_c019710).
2) UDP <=> UTP. ATP + UDP <=> ADP + UTP (R00156, EC 2.7.4.6). Catalysed by nucleoside-diphosphate kinase: ndk.
3) UTP <=> CTP. ATP + UTP + Ammonia <=> ADP + Orthophosphate + CTP (R00571, EC 6.3.4.2). Catalysed by CTP synthase: pyrG (RLO149_c010010). Alternatively: ATP + UTP + L-Glutamine + H2O <=> ADP + Orthophosphate + CTP + L-Glutamate (R00573, EC 6.3.4.2). Catalysed by CTP synthase: pyrG.
4) CTP <=> CDP. ATP + CDP <=> ADP + CTP (R00570, EC 2.7.4.6). Catalysed by nucleoside-diphosphate kinase: ndk.

[Reaction sequence 20]
1) D-Glucuronate <=> D-Fructuronate (R01482, EC 5.3.1.12). Catalysed by glucuronate isomerase: RLO149_c015060.
2) D-Fructuronate <=> D-Mannonate. D-Mannonate + NAD+ <=> D-Fructuronate + NADH + H+ (R02454, EC 1.1.1.57). Catalysed by fructuronate reductase: uxuB (RLO149_c015070).
3) D-Mannonate <=> 2-Dehydro-3-deoxy-D-gluconate. D-Mannonate <=> 2-Dehydro-3-deoxy-D-gluconate + H2O (R05606, EC 4.2.1.8). Catalysed by mannonate dehydratase: uxuA (RLO149_c038750).
4) 2-Dehydro-3-deoxy-D-gluconate <=> 2-Dehydro-3-deoxy-6-phospho-D-gluconate. ATP + 2-Dehydro-3-deoxy-D-gluconate <=> ADP + 2-Dehydro-3-deoxy-6-phospho-D-gluconate (R01541, EC 2.7.1.45). Catalysed by 2-dehydro-3-deoxygluconokinase: RLO149_c038710.
5) 2-Dehydro-3-deoxy-6-phospho-D-gluconate <=> Pyruvate + D-Glyceraldehyde 3-phosphate. 2-Dehydro-3-deoxy-6-phospho-D-gluconate <=> D-Glyceraldehyde 3-phosphate + Pyruvate (R05605, EC 4.1.2.14). Catalysed by 2-dehydro-3-deoxyphosphogluconate aldolase / (4S)-4-hydroxy-2-oxoglutarate aldolase: kdgA (RLO149_c015620).

[Reaction sequence 21]
1) L-Histidine <=> Urocanate. L-Histidine <=> Urocanate + Ammonia (R01168, EC 4.3.1.3). Catalysed by histidine ammonia-lyase: hutH (RLO149_c007720).
2) Urocanate <=> 4-Imidazolone-5-propanoate. 4-Imidazolone-5-propanoate <=> Urocanate + H2O (R02914, EC 4.2.1.49). Catalysed by urocanate hydratase: hutU (RLO149_c007680).
3) 4-Imidazolone-5-propanoate <=> N-Formimino-L-glutamate. 4-Imidazolone-5-propanoate + H2O <=> N-Formimino-L-glutamate (R02288, EC 3.5.2.7). Catalysed by imidazolonepropionase: hutI (RLO149_c007730).
4) N-Formimino-L-glutamate <=> N-Formyl-L-glutamate. N-Formimino-L-glutamate + H2O <=> N-Formyl-L-glutamate + Ammonia (R02286, EC 3.5.3.13). Catalysed by formimidoylglutamate deiminase: hutF (RLO149_c007740).
5) N-Formyl-L-glutamate <=> L-Glutamate. N-Formyl-L-glutamate + H2O <=> Formate + L-Glutamate (R00525, EC 3.5.1.68). Catalysed by N-formylglutamate deformylase: hutG (RLO149_c007710), RLO149_c012050.

[Reaction sequence 22]
1) D-Fructose 6-phosphate + D-Glyceraldehyde 3-phosphate <=> D-Erythrose 4-phosphate + D-Xylulose 5-phosphate (R01067, EC 2.2.1.1). Catalysed by transketolase: tktA (RLO149_c014460).
2) D-Erythrose 4-phosphate + D-Fructose 6-phosphate <=> Sedoheptulose 7-phosphate + D-Glyceraldehyde 3-phosphate. Sedoheptulose 7-phosphate + D-Glyceraldehyde 3-phosphate <=> D-Erythrose 4-phosphate + D-Fructose 6-phosphate (R08575, EC 2.2.1.2). Catalysed by transaldolase: RLO149_c012240.
3) Sedoheptulose 7-phosphate + D-Glyceraldehyde 3-phosphate <=> D-Ribose 5-phosphate + D-Xylulose 5-phosphate (R01641, EC 2.2.1.1). Catalysed by transketolase: tktA.
4) D-Xylulose 5-phosphate <=> D-Ribulose 5-phosphate. D-Ribulose 5-phosphate <=> D-Xylulose 5-phosphate (R01529, EC 5.1.3.1). Catalysed by ribulose-phosphate 3-epimerase: cfxE (RLO149_c003000).
5) D-Ribulose 5-phosphate <=> D-Ribose 5-phosphate. D-Ribose 5-phosphate <=> D-Ribulose 5-phosphate (R01056, EC 5.3.1.6). Catalysed by ribose 5-phosphate isomerase A: rpiA (RLO149_c010150).

[Reaction sequence 23]
1) Pantothenate <=> D-4'-Phosphopantothenate. ATP + Pantothenate <=> ADP + D-4'-Phosphopantothenate (R03018, EC 2.7.1.33). Catalysed by type III pantothenate kinase: coaX (RLO149_c024850).
2) D-4'-Phosphopantothenate <=> (R)-4'-Phosphopantothenoyl-L-cysteine. CTP + D-4'-Phosphopantothenate + L-Cysteine <=> CMP + Diphosphate + (R)-4'-Phosphopantothenoyl-L-cysteine (R04231, EC 6.3.2.5). Catalysed by phosphopantothenoylcysteine decarboxylase / phosphopantothenate---cysteine ligase: coaBC (RLO149_c035800).
3) (R)-4'-Phosphopantothenoyl-L-cysteine <=> Pantetheine 4'-phosphate. (R)-4'-Phosphopantothenoyl-L-cysteine <=> Pantetheine 4'-phosphate + CO2 (R03269, EC 4.1.1.36). Catalysed by phosphopantothenoylcysteine decarboxylase / phosphopantothenate---cysteine ligase: coaBC.
4) Pantetheine 4'-phosphate <=> Dephospho-CoA. ATP + Pantetheine 4'-phosphate <=> Diphosphate + Dephospho-CoA (R03035, EC 2.7.7.3). Catalysed by pantetheine-phosphate adenylyltransferase: coaD (RLO149_c014430).
5) Dephospho-CoA <=> CoA. ATP + Dephospho-CoA <=> ADP + CoA (R00130, EC 2.7.1.24). Catalysed by dephospho-CoA kinase: coaE (RLO149_c041630).

[Reaction sequence 24]
1) D-Galactonate <=> 2-Dehydro-3-deoxy-D-galactonate. D-Galactonate <=> 2-Dehydro-3-deoxy-D-galactonate + H2O (R03033, EC 4.2.1.6). Catalysed by galactonate dehydratase: RLO149_c004960.
2) 2-Dehydro-3-deoxy-D-galactonate <=> 2-Dehydro-3-deoxy-6-phospho-D-galactonate. ATP + 2-Dehydro-3-deoxy-D-galactonate <=> ADP + 2-Dehydro-3-deoxy-6-phospho-D-galactonate (R03387, EC 2.7.1.58). Catalysed by 2-dehydro-3-deoxygalactonokinase: dgoK (RLO149_c015740).
3) 2-Dehydro-3-deoxy-6-phospho-D-galactonate <=> D-Glyceraldehyde 3-phosphate. 2-Dehydro-3-deoxy-6-phospho-D-galactonate <=> Pyruvate + D-Glyceraldehyde 3-phosphate (R01064, EC 4.1.2.21). Catalysed by 2-dehydro-3-deoxyphosphogalactonate aldolase: dgoA (RLO149_c015730).
4) D-Glyceraldehyde 3-phosphate <=> 3-Phospho-D-glyceroyl phosphate. Reaction R01061 (gapB, gapA1), as in step 5 of reaction sequence 9.
5) 3-Phospho-D-glyceroyl phosphate <=> 3-Phospho-D-glycerate. Reaction R01512 (pgk), as in step 4 of reaction sequence 9.

[Reaction sequence 25]
1) GTP <=> (8S)-3',8-Cyclo-7,8-dihydroguanosine 5'-triphosphate. GTP + S-Adenosyl-L-methionine + Reduced acceptor <=> (8S)-3',8-Cyclo-7,8-dihydroguanosine 5'-triphosphate + 5'-Deoxyadenosine + L-Methionine + Acceptor (R09394, EC 4.1.99.22). Catalysed by GTP 3',8-cyclase: moaA (RLO149_c025240).
2) (8S)-3',8-Cyclo-7,8-dihydroguanosine 5'-triphosphate <=> Precursor Z. (8S)-3',8-Cyclo-7,8-dihydroguanosine 5'-triphosphate + H2O <=> Precursor Z + Diphosphate (R11372, EC 4.6.1.17). Catalysed by cyclic pyranopterin monophosphate synthase: moaC (RLO149_c024340).
3) Precursor Z <=> Molybdopterin. Precursor Z + 2 Thiocarboxy-[sulfur-carrier protein] <=> Molybdopterin + 2 Sulfur-carrier protein (R09395, EC 2.8.1.12). Catalysed by molybdopterin synthase catalytic subunit: moaE (RLO149_c003870).
4) Molybdopterin <=> Adenylated molybdopterin. ATP + Molybdopterin <=> Diphosphate + Adenylated molybdopterin (R09726, EC 2.7.7.75). Catalysed by molybdopterin adenylyltransferase: moaB (RLO149_c027810).
5) Adenylated molybdopterin <=> Molybdoenzyme molybdenum cofactor. Adenylated molybdopterin + Molybdate <=> Molybdoenzyme molybdenum cofactor + AMP + H2O (R09735, EC 2.10.1.1). Catalysed by molybdopterin molybdotransferase: moeA2 (RLO149_c024350), moeA1 (RLO149_c027650).

[Reaction sequence 26]
1) D-Fructose 6-phosphate <=> D-Mannose 6-phosphate. D-Mannose 6-phosphate <=> D-Fructose 6-phosphate (R00772, EC 5.3.1.8). Catalysed by mannose-1-phosphate guanylyltransferase / mannose-6-phosphate isomerase: algA (RLO149_p630050).
2) D-Mannose 6-phosphate <=> D-Mannose 1-phosphate (R01818, EC 5.4.2.8). Catalysed by phosphomannomutase: rfbK (RLO149_p630140).
3) D-Mannose 1-phosphate <=> GDP-mannose. GTP + D-Mannose 1-phosphate <=> Diphosphate + GDP-mannose (R00885, EC 2.7.7.13). Catalysed by mannose-1-phosphate guanylyltransferase / mannose-6-phosphate isomerase: algA.
4) GDP-mannose <=> GDP-4-dehydro-6-deoxy-D-mannose. GDP-mannose <=> GDP-4-dehydro-6-deoxy-D-mannose + H2O (R00888, EC 4.2.1.47). Catalysed by GDPmannose 4,6-dehydratase: gmd (RLO149_c044290).
5) GDP-4-dehydro-6-deoxy-D-mannose <=> GDP-4-amino-4,6-dideoxy-alpha-D-mannose. GDP-4-amino-4,6-dideoxy-alpha-D-mannose + 2-Oxoglutarate <=> GDP-4-dehydro-6-deoxy-D-mannose + L-Glutamate (R10460, EC 2.6.1.102). Catalysed by perosamine synthetase: RLO149_c044260, arnB (RLO149_c044340).

[Reaction sequence 27]
1) IMP <=> N6-(1,2-Dicarboxyethyl)-AMP. GTP + IMP + L-Aspartate <=> GDP + Orthophosphate + N6-(1,2-Dicarboxyethyl)-AMP (R01135, EC 6.3.4.4). Catalysed by adenylosuccinate synthase: purA (RLO149_c010070).
2) N6-(1,2-Dicarboxyethyl)-AMP <=> AMP. N6-(1,2-Dicarboxyethyl)-AMP <=> Fumarate + AMP (R01083, EC 4.3.2.2). Catalysed by adenylosuccinate lyase: purB.
3) AMP <=> ADP. ATP + AMP <=> 2 ADP (R00127, EC 2.7.4.3). Catalysed by adenylate kinase: adk2 (RLO149_c003110), adk1 (RLO149_c033500).
4) ADP <=> ATP. ATP + NDP <=> ADP + Nucleoside triphosphate (R00331, EC 2.7.4.6). Catalysed by nucleoside-diphosphate kinase: ndk.

[Reaction sequence 28]
1) Tetrahydrofolate <=> 5,10-Methylenetetrahydrofolate. 5,10-Methylenetetrahydrofolate + Glycine + H2O <=> Tetrahydrofolate + L-Serine (R00945, EC 2.1.2.1). Catalysed by glycine hydroxymethyltransferase: glyA1 (RLO149_c004470), glyA2 (RLO149_c036790).
2) 5,10-Methylenetetrahydrofolate <=> 5,10-Methenyltetrahydrofolate. 5,10-Methylenetetrahydrofolate + NADP+ <=> 5,10-Methenyltetrahydrofolate + NADPH (R01220, EC 1.5.1.5). Catalysed by methylenetetrahydrofolate dehydrogenase (NADP+) / methenyltetrahydrofolate cyclohydrolase: folD (RLO149_c012480).
3) 5,10-Methenyltetrahydrofolate <=> 10-Formyltetrahydrofolate. 5,10-Methenyltetrahydrofolate + H2O <=> 10-Formyltetrahydrofolate + H+ (R01655, EC 3.5.4.9). Catalysed by methylenetetrahydrofolate dehydrogenase (NADP+) / methenyltetrahydrofolate cyclohydrolase: folD.
4) 10-Formyltetrahydrofolate <=> Tetrahydrofolate. Tetrahydrofolate + Formate + ATP <=> ADP + Orthophosphate + 10-Formyltetrahydrofolate (R00943, EC 6.3.4.3). Catalysed by formate--tetrahydrofolate ligase: fhs (RLO149_c012460).

[Reaction sequence 29]
1) beta-D-Glucose 6-phosphate <=> D-Glucono-1,5-lactone 6-phosphate. beta-D-Glucose 6-phosphate + NADP+ <=> D-Glucono-1,5-lactone 6-phosphate + NADPH + H+ (R02736, EC 1.1.1.363, 1.1.1.49). Catalysed by glucose-6-phosphate 1-dehydrogenase: zwf (RLO149_c018300).
2) D-Glucono-1,5-lactone 6-phosphate <=> 6-Phospho-D-gluconate. D-Glucono-1,5-lactone 6-phosphate + H2O <=> 6-Phospho-D-gluconate (R02035, EC 3.1.1.31). Catalysed by 6-phosphogluconolactonase: pgl (RLO149_c018310).
3) 6-Phospho-D-gluconate <=> 2-Dehydro-3-deoxy-6-phospho-D-gluconate. 6-Phospho-D-gluconate <=> 2-Dehydro-3-deoxy-6-phospho-D-gluconate + H2O (R02036, EC 4.2.1.12). Catalysed by phosphogluconate dehydratase: edd (RLO149_c015610).
4) 2-Dehydro-3-deoxy-6-phospho-D-gluconate <=> D-Glyceraldehyde 3-phosphate + Pyruvate. Reaction R05605 (kdgA), as in step 5 of reaction sequence 20.

[Reaction sequence 30]
1) Glycine + Lipoylprotein <=> [Protein]-S8-aminomethyldihydrolipoyllysine + CO2 (R03425, EC 1.4.4.2). Catalysed by glycine cleavage system P protein (glycine dehydrogenase): gcvP (RLO149_c035570).
2) [Protein]-S8-aminomethyldihydrolipoyllysine + Tetrahydrofolate <=> Dihydrolipoylprotein + 5,10-Methylenetetrahydrofolate + Ammonia (R04125, EC 2.1.2.10). Catalysed by glycine cleavage system T protein (aminomethyltransferase): RLO149_c005760, RLO149_c005880, gcvT (RLO149_c035590).
3) Dihydrolipoylprotein <=> Lipoylprotein. Dihydrolipoylprotein + NAD+ <=> Lipoylprotein + NADH + H+ (R03815, EC 1.8.1.4). Catalysed by dihydrolipoyl dehydrogenase: RLO149_c007920, lpd1, lpd2.
4) From the substrate of step 2: Glycine + Tetrahydrofolate <=> Ammonia + 5,10-Methylenetetrahydrofolate. Glycine + Tetrahydrofolate + NAD+ <=> 5,10-Methylenetetrahydrofolate + Ammonia + CO2 + NADH + H+ (R01221, EC 1.4.1.27). Catalysed by glycine cleavage system P protein (glycine dehydrogenase): gcvP; dihydrolipoyl dehydrogenase: RLO149_c007920, lpd1, lpd2; glycine cleavage system T protein (aminomethyltransferase): RLO149_c005760, RLO149_c005880, gcvT; glycine cleavage system H protein: gcvH (RLO149_c035580).

[Reaction sequence 31]
1) 3-Methyl-2-oxobutanoic acid + Acetyl-CoA <=> alpha-Isopropylmalate. alpha-Isopropylmalate + CoA <=> Acetyl-CoA + 3-Methyl-2-oxobutanoic acid + H2O (R01213, EC 2.3.3.13). Catalysed by 2-isopropylmalate synthase: RLO149_c024080, leuA (RLO149_c035690).
2) alpha-Isopropylmalate => (2R,3S)-3-Isopropylmalate. alpha-Isopropylmalate <=> 2-Isopropylmaleate + H2O (R03968, EC 4.2.1.33). Catalysed by 3-isopropylmalate/(R)-2-methylmalate dehydratase large subunit: leuC (RLO149_c000790); 3-isopropylmalate/(R)-2-methylmalate dehydratase small subunit: leuD (RLO149_c000190). Then: (2R,3S)-3-Isopropylmalate <=> 2-Isopropylmaleate + H2O (R04001, EC 4.2.1.33). Catalysed by 3-isopropylmalate/(R)-2-methylmalate dehydratase large subunit: leuC; 3-isopropylmalate/(R)-2-methylmalate dehydratase small subunit: leuD.

This pathway is Metabolic pathways - Roseobacter litoralis.
KEGG pathway rli01100
